# Cardiolipin Biosynthesis CL(16:0/18:1(9Z)/20:3(5Z,8Z,11Z)/20:3(5Z,8Z,11Z)) (SMP0083683, PW084701)

Organism: Caenorhabditis elegans
Category: Metabolite Pathway / Metabolic

## Summary
Cardiolipin (CL) is an important component of the inner mitochondrial membrane where it constitutes about 20% of the total lipid composition. It is essential for the optimal function of numerous enzymes that are involved in mitochondrial energy metabolism (Wikipedia). Cardiolipin biosynthesis occurs mainly in the mitochondria, but there also exists an alternative synthesis route for CDP-diacylglycerol that takes place in the endoplasmic reticulum. This second route may supplement this pathway. All membrane-localized enzymes are coloured dark green in the image. First, dihydroxyacetone phosphate (or glycerone phosphate) from glycolysis is used by the cytosolic enzyme glycerol-3-phosphate dehydrogenase [NAD(+)] to synthesize sn-glycerol 3-phosphate. Second, the mitochondrial outer membrane enzyme glycerol-3-phosphate acyltransferase esterifies an acyl-group to the sn-1 position of sn-glycerol 3-phosphate to form 1-acyl-sn-glycerol 3-phosphate (lysophosphatidic acid or LPA). Third, the enzyme 1-acyl-sn-glycerol-3-phosphate acyltransferase converts LPA into phosphatidic acid (PA or 1,2-diacyl-sn-glycerol 3-phosphate) by esterifying an acyl-group to the sn-2 position of the glycerol backbone. PA is then transferred to the inner mitochondrial membrane to continue cardiolipin synthesis. Fourth, magnesium-dependent phosphatidate cytidylyltransferase catalyzes the conversion of PA into CDP-diacylglycerol. Fifth, CDP-diacylglycerol--glycerol-3-phosphate 3-phosphatidyltransferase synthesizes phosphatidylglycerophosphate (PGP). Sixth, phosphatidylglycerophosphatase and protein-tyrosine phosphatase dephosphorylates PGP to form phosphatidylglycerol (PG). Last, cardiolipin synthase catalyzes the synthesis of cardiolipin by transferring a phosphatidyl group from a second CDP-diacylglycerol to PG.

## Steps
1. NADH + Dihydroxyacetone phosphate + Hydrogen Ion => NAD + Glycerol 3-phosphate; enzyme: Glycerol-3-phosphate dehydrogenase [NAD(+)], cytoplasmic (gpdh-2)
2. Palmityl-CoA + Glycerol 3-phosphate => Coenzyme A + LPA(16:0/0:0); enzyme: Probable glycerol-3-phosphate acyltransferase, mitochondrial (acl-6)
3. Oleoyl-CoA + LPA(16:0/0:0) => Coenzyme A + PA(16:0/18:1(9Z)); enzyme: Putative 1-acyl-sn-glycerol-3-phosphate acyltransferase acl-1 (acl-1)
4. Transport: PA(16:0/18:1(9Z)) [Mitochondrial Outer Membrane] => PA(16:0/18:1(9Z)) [Mitochondrial Inner Membrane]
5. PA(16:0/18:1(9Z)) + Cytidine triphosphate => CDP-DG(16:0/18:1(9Z)) + Pyrophosphate; enzyme: Phosphatidate cytidylyltransferase (cdgs-1); EC 2.7.7.41
6. CDP-DG(16:0/18:1(9Z)) + Glycerol 3-phosphate => Cytidine monophosphate + PGP(16:0/18:1(9Z)); enzyme: CDP-diacylglycerol--glycerol-3-phosphate 3-phosphatidyltransferase (pgs-1); EC 2.7.8.5
7. Water + PGP(16:0/18:1(9Z)) => PG(16:0/18:1(9Z)) + Phosphate; enzyme: Uncharacterized protein (F13D11.3)
8. CDP-DG(20:3(5Z,8Z,11Z)/20:3(5Z,8Z,11Z)) + PG(16:0/18:1(9Z)) => Cytidine monophosphate + CL(16:0/18:1(9Z)/20:3(5Z,8Z,11Z)/20:3(5Z,8Z,11Z)); enzyme: Probable cardiolipin synthase (CMP-forming) (crls-1)

## Linked pathways
Glycolysis via Dihydroxyacetone phosphate

## Proteins
Probable glycerol-3-phosphate dehydrogenase 2 (gpdh-2, P34517); Probable cardiolipin synthase (CMP-forming) (crls-1, O01916); Uncharacterized protein (F13D11.3, Q19388); CDP-diacylglycerol--glycerol-3-phosphate 3-phosphatidyltransferase (pgs-1, Q9BL79); Phosphatidate cytidylyltransferase (cdgs-1, P53439); Putative 1-acyl-sn-glycerol-3-phosphate acyltransferase acl-1 (acl-1, Q93841); Probable glycerol-3-phosphate acyltransferase, mitochondrial (acl-6, Q22949)

## Metabolites
CDP-DG(16:0/18:1(9Z)); CDP-DG(20:3(5Z,8Z,11Z)/20:3(5Z,8Z,11Z)); CL(16:0/18:1(9Z)/20:3(5Z,8Z,11Z)/20:3(5Z,8Z,11Z)); Coenzyme A; Cytidine monophosphate; Cytidine triphosphate; Dihydroxyacetone phosphate; Glycerol 3-phosphate; Hydrogen Ion; LPA(16:0/0:0); NAD; NADH; Oleoyl-CoA; PA(16:0/18:1(9Z)); PG(16:0/18:1(9Z)); PGP(16:0/18:1(9Z)); Palmityl-CoA; Phosphate; Pyrophosphate; Water

## References
PMID 22409430, PMID 28978773, PMID 26121959, PMID 7906398, PMID 9851916, PMID 24449268